Aminobenzoate degradation in an organism or community that the file does not name
Subsystem of 1313.14091 (emmamglass/ProbioticsAndWomensHealth), a genome-scale metabolic model of an organism or community that the file does not name. It holds 6 reactions and 9 genes.
The model file names no subsystems; reactions are grouped by the subsystem or pathway that their identifiers have in BiGG, VMH, KEGG or MetaCyc, so a group may be only a fragment of its pathway.
Gene identifiers with a prefix, such as pbm:CL52_14600, appear to be sequence matches in KEGG and can belong to other species.

- Nitrobenzol + O2 + 2 H+ <-> Catechol + Nitrite in the cytosol. Nitrobenzene 1,2-Dioxygenase (EC 1.14.-.-), encoded by pbm:CL52_14600.
- Benzamide + H2O -> Benzoate + NH3 in the cytosol. Acylamide aminohydrolase (EC 3.5.1.4), encoded by vei:Veis_0353 or lagg:B0E33_10030 or fbt:D770_25305.
- Benzoyl phosphate + H2O -> Phosphate + H+ + Benzoate in the cytosol. Benzoyl phosphate phosphohydrolase (EC 3.6.1.7), encoded by spd:SPD_1772.
- 4-Nitrophenyl phosphate + H2O <-> PNP + Phosphate in the cytosol. 4-Nitrophenylphosphatase (EC 3.1.3.1, 3.1.3.2, 3.1.3.41), encoded by spv:SPH_1538 or hli:HLI_17305.
- (S)-Mandelate + FMN <-> Benzoylformate + FMNH2 in the cytosol. (S)-2-Hydroxy-2-Phenylacetate:Acceptor 2-Oxidoreductase (EC 1.1.99.31), encoded by bhm:D558_0941.
- Vanillin + H2O + NAD <-> Vanillate + NADH + 2 H+ in the cytosol. vanillin:NAD oxidoreductase (EC 1.2.1.67), encoded by pstg:E8M01_18255.

Genes: pbm:CL52_14600, vei:Veis_0353, lagg:B0E33_10030, fbt:D770_25305, spd:SPD_1772, spv:SPH_1538, hli:HLI_17305, bhm:D558_0941, pstg:E8M01_18255